One subsystem of AGORA2 Streptococcus agalactiae GB00543, a genome-scale metabolic model of Streptococcus agalactiae GB00543, version 2.01: 470 reactions and 126 genes (part 2 of 3).

reaction | equation | compartment | EC | gene rule | PMID
Glucuronate transport in via proton symport cerivastatin-M23-glucuronide | cerivastatin-M23-glucuronide [extracellular space] + proton [extracellular space] → cerivastatin-M23-glucuronide [cytosol] + proton [cytosol] | several | - | - | -
L-cysteine transport via ABC system | ATP [cytosol] + L-cysteine [extracellular space] + Water [cytosol] → ADP [cytosol] + L-cysteine [cytosol] + proton [cytosol] + hydrogenphosphate [cytosol] | several | 3.6.3.21 | 1154917.3.322_20.peg or 1154917.3.323_19.peg or 1154917.3.948_19.peg | -
Glucuronate transport in via proton symport Deaminated Amiodarone Glucuronide (M14) | Deaminated Amiodarone Glucuronide (M14) [extracellular space] + proton [extracellular space] → Deaminated Amiodarone Glucuronide (M14) [cytosol] + proton [cytosol] | several | - | - | -
beta-glucuronidase reaction product export Deaminated Amiodarone (M5) | Deaminated Amiodarone (M5) [cytosol] → Deaminated Amiodarone (M5) [extracellular space] | several | - | - | -
diacetyl transport out via proton antiport | Diacetyl [cytosol] + proton [extracellular space] → Diacetyl [extracellular space] + proton [cytosol] | several | - | - | -
M-diaminopimelic acid ABC transport | meso-2,6-Diaminoheptanedioate [extracellular space] + ATP [cytosol] + Water [cytosol] → meso-2,6-Diaminoheptanedioate [cytosol] + ADP [cytosol] + proton [cytosol] + hydrogenphosphate [cytosol] | several | - | - | -
Glucuronate transport in via proton symport Diclofenac Acyl Glucuronide | Diclofenac Acyl Glucuronide [extracellular space] + proton [extracellular space] → Diclofenac Acyl Glucuronide [cytosol] + proton [cytosol] | several | - | - | -
beta-glucuronidase reaction product export Diclofenac | Diclofenac [cytosol] → Diclofenac [extracellular space] | several | - | - | -
Glucuronate transport in via proton symport Di-N-Desethylamiodarone Glucuronide Conjugate (DDEA_Glc) | Di-N-Desethylamiodarone Glucuronide Conjugate (DDEA_Glc) [extracellular space] + proton [extracellular space] → Di-N-Desethylamiodarone Glucuronide Conjugate (DDEA_Glc) [cytosol] + proton [cytosol] | several | - | - | -
beta-glucuronidase reaction product export Di-N-Desethylamiodarone (DDEA) | Di-N-Desethylamiodarone (DDEA) [cytosol] → Di-N-Desethylamiodarone (DDEA) [extracellular space] | several | - | - | -
Glucuronate transport in via proton symport Desmethylastemozole Glucuronide | Desmethylastemozole Glucuronide [extracellular space] + proton [extracellular space] → Desmethylastemozole Glucuronide [cytosol] + proton [cytosol] | several | - | - | -
beta-glucuronidase reaction product export Desmethylastemizole | Desmethylastemizole [cytosol] → Desmethylastemizole [extracellular space] | several | - | - | -
Gemcitabine (2,2-difluorodeoxycytidine) Purine nucleoside ABC transporter | ATP [cytosol] + Gemcitabine [extracellular space] + Water [cytosol] → ADP [cytosol] + Gemcitabine [cytosol] + proton [cytosol] + hydrogenphosphate [cytosol] | several | - | 1154917.3.2096_23.peg or 1154917.3.2102_22.peg or 1154917.3.2103_23.peg or 1154917.3.2104_24.peg or 1154917.3.2105_25.peg | -
2,2-Difluorodeoxyuridine export | 2,2-Difluorodeoxyuridine [cytosol] → 2,2-Difluorodeoxyuridine [extracellular space] | several | - | 1154917.3.2096_23.peg or 1154917.3.2102_22.peg or 1154917.3.2103_23.peg or 1154917.3.2104_24.peg or 1154917.3.2105_25.peg | -
Glucuronate transport in via proton symport Digoxin 16-Glucuronide | Digoxin 16-Glucuronide [extracellular space] + proton [extracellular space] → Digoxin 16-Glucuronide [cytosol] + proton [cytosol] | several | - | - | -
beta-glucuronidase reaction product export Digoxin | Digoxin [cytosol] → Digoxin [extracellular space] | several | - | - | -
Glucuronate transport in via proton symport Deleobuvir Glucuronide | Deleobuvir Glucuronide [extracellular space] + proton [extracellular space] → Deleobuvir Glucuronide [cytosol] + proton [cytosol] | several | - | - | -
beta-glucuronidase reaction product export Deleobuvir | Deleobuvir [cytosol] → Deleobuvir [extracellular space] | several | - | - | -
beta-glucuronidase reaction product export 5-O-Desmethyl Donepezil | 5-O-Desmethyl Donepezil [cytosol] → 5-O-Desmethyl Donepezil [extracellular space] | several | - | - | -
beta-glucuronidase reaction product export 6-O-Desmethyldonepezil | 6-O-Desmethyldonepezil [cytosol] → 6-O-Desmethyldonepezil [extracellular space] | several | - | - | -
Glucuronate transport in via proton symport Donepezil Metabolite M11 | Donepezil Metabolite M11 [extracellular space] + proton [extracellular space] → Donepezil Metabolite M11 [cytosol] + proton [cytosol] | several | - | - | -
Glucuronate transport in via proton symport Donepezil Metabolite M12 | Donepezil Metabolite M12 [extracellular space] + proton [extracellular space] → Donepezil Metabolite M12 [cytosol] + proton [cytosol] | several | - | - | -
Glucuronate transport in via proton symport Donepezil Metabolite M13 | Donepezil Metabolite M13 [extracellular space] + proton [extracellular space] → Donepezil Metabolite M13 [cytosol] + proton [cytosol] | several | - | - | -
Glucuronate transport in via proton symport Donepezil Metabolite M14 | Donepezil Metabolite M14 [extracellular space] + proton [extracellular space] → Donepezil Metabolite M14 [cytosol] + proton [cytosol] | several | - | - | -
beta-glucuronidase reaction product export Donepezil Metabolite M9 | Donepezil Metabolite M9 [cytosol] → Donepezil Metabolite M9 [extracellular space] | several | - | - | -
Glucuronate transport in via proton symport Etravarine Dihydroxylated Glucuronide | Etravarine Dihydroxylated Glucuronide [extracellular space] + proton [extracellular space] → Etravarine Dihydroxylated Glucuronide [cytosol] + proton [cytosol] | several | - | - | -
beta-glucuronidase reaction product export Etravarine Dihydroxylated (M4  M5  M6) | Etravarine Dihydroxylated (M4, M5, M6) [cytosol] → Etravarine Dihydroxylated (M4, M5, M6) [extracellular space] | several | - | - | -
Glucuronate transport in via proton symport Dihydroxyvoriconazole Glucuronide | Dihydroxyvoriconazole Glucuronide [extracellular space] + proton [extracellular space] → Dihydroxyvoriconazole Glucuronide [cytosol] + proton [cytosol] | several | - | - | -
beta-glucuronidase reaction product export Dihydroxyvoriconazole | Dihydroxyvoriconazole [cytosol] → Dihydroxyvoriconazole [extracellular space] | several | - | - | -
Deoxyribose transport via ABC system | ATP [cytosol] + 2-deoxy-D-ribose [extracellular space] + Water [cytosol] → ADP [cytosol] + 2-deoxy-D-ribose [cytosol] + proton [cytosol] + hydrogenphosphate [cytosol] | several | - | SAG0326_RS113680 and SAG0326_RS113690 and SAG0326_RS113685 and SAG0326_RS113675 | -
Glucuronate transport in via proton symport Dextrorphan O-Glucuronide | Dextrorphan O-Glucuronide [extracellular space] + proton [extracellular space] → Dextrorphan O-Glucuronide [cytosol] + proton [cytosol] | several | - | - | -
beta-glucuronidase reaction product export Dextrorphan | Dextrorphan [cytosol] → Dextrorphan [extracellular space] | several | - | - | -
D-Lactate Transport via Proton Symport | proton [extracellular space] + D-lactate [extracellular space] ⇌ proton [cytosol] + D-lactate [cytosol] | several | - | - | -
Glucuronate transport in via proton symport Efavirenz Glucuronide | Efavirenz Glucuronide [extracellular space] + proton [extracellular space] → Efavirenz Glucuronide [cytosol] + proton [cytosol] | several | - | - | -
beta-glucuronidase reaction product export Efavirenz | Efavirenz [cytosol] → Efavirenz [extracellular space] | several | - | - | -
Glucuronate transport in via proton symport Eltrombopag Glucuronide (M2) | Eltrombopag Glucuronide (M2) [extracellular space] + proton [extracellular space] → Eltrombopag Glucuronide (M2) [cytosol] + proton [cytosol] | several | - | - | -
Glucuronate transport in via proton symport Eltrombopag M3 (Glucuronide Conjugate) | Eltrombopag M3 (Glucuronide Conjugate) [extracellular space] + proton [extracellular space] → Eltrombopag M3 (Glucuronide Conjugate) [cytosol] + proton [cytosol] | several | - | - | -
Glucuronate transport in via proton symport Eltrombopag M4 (Glucuronide Conjugate) | Eltrombopag M4 (Glucuronide Conjugate) [extracellular space] + proton [extracellular space] → Eltrombopag M4 (Glucuronide Conjugate) [cytosol] + proton [cytosol] | several | - | - | -
beta-glucuronidase reaction product export Eltrombopag | Eltrombopag [cytosol] → Eltrombopag [extracellular space] | several | - | - | -
beta-glucuronidase reaction product export estradiol | Estradiol c [cytosol] → Estradiol c [extracellular space] | several | - | - | -
beta-glucuronidase reaction product export estriol | Estriol c [cytosol] → Estriol c [extracellular space] | several | - | - | -
beta-glucuronidase reaction product export estrone | Estrone cytosol [cytosol] → Estrone cytosol [extracellular space] | several | - | - | -
ethanol reversible transport via proton symport | Ethanol [extracellular space] + proton [extracellular space] ⇌ Ethanol [cytosol] + proton [cytosol] | several | - | - | -
Glucuronate transport in via proton symport Ezetimibe Glucuronide | Ezetimibe Glucuronide [extracellular space] + proton [extracellular space] → Ezetimibe Glucuronide [cytosol] + proton [cytosol] | several | - | - | -
beta-glucuronidase reaction product export Ezetimibe | Ezetimibe [cytosol] → Ezetimibe [extracellular space] | several | - | - | -
iron (II) transport via ABC system | ATP [cytosol] + Fe2+ [extracellular space] + Water [cytosol] → ADP [cytosol] + Fe2+ [cytosol] + proton [cytosol] + hydrogenphosphate [cytosol] | several | - | - | -
iron (III) transport via ABC system | ATP [cytosol] + Fe3+ [extracellular space] + Water [cytosol] → ADP [cytosol] + Fe3+ [cytosol] + proton [cytosol] + hydrogenphosphate [cytosol] | several | 3.6.3.30 | - | -
Ferrichrome transport via ABC module | ATP [cytosol] + Ferrichrome [extracellular space] + Water [cytosol] → ADP [cytosol] + Ferrichrome [cytosol] + proton [cytosol] + hydrogenphosphate [cytosol] | several | - | unknown genes and SAG0326_RS118645) or (unknown gene and (SAG0326_RS116015 or SAG0326_RS118655) and unknown genes | -
iron (III) dicitrate transport via ABC system | ATP [cytosol] + 2 Citrate [extracellular space] + Fe3+ [extracellular space] + Water [cytosol] → ADP [cytosol] + 2 Citrate [cytosol] + Fe3+ [cytosol] + proton [cytosol] + hydrogenphosphate [cytosol] | several | - | SAG0326_RS118660 | -
formate transport via diffusion | Formate [extracellular space] ⇌ Formate [cytosol] | several | - | - | -
D-fructose transport via PEP:Pyr PTS | D-Fructose [extracellular space] + Phosphoenolpyruvate [cytosol] → D-Fructose 1-phosphate [cytosol] + Pyruvate [cytosol] | several | - | SAG0326_RS115760 and SAG0326_RS115760 and unknown gene and SAG0326_RS115760 and SAG0326_RS111735 | -
Glucuronate transport in via proton symport fluvstatin-glucuronide | fluvstatin-glucuronide [extracellular space] + proton [extracellular space] → fluvstatin-glucuronide [cytosol] + proton [cytosol] | several | - | - | -
Glucuronate transport in via proton symport des-isopropyl-dihydro-fluvastatin-tetranor-glucuronide | des-isopropyl-dihydro-fluvastatin-tetranor-glucuronide [extracellular space] + proton [extracellular space] → des-isopropyl-dihydro-fluvastatin-tetranor-glucuronide [cytosol] + proton [cytosol] | several | - | - | -
beta-glucuronidase reaction product export des-isopropyl-dihydro-fluvastatin-tetranor | des-isopropyl-dihydro-fluvastatin-tetranor [cytosol] → des-isopropyl-dihydro-fluvastatin-tetranor [extracellular space] | several | - | - | -
beta-glucuronidase reaction product export fluvastatin | fluvastatin [cytosol] → fluvastatin [extracellular space] | several | - | - | -
Galactitol transport via PEP:Pyr PTS | galactitol [extracellular space] + Phosphoenolpyruvate [cytosol] → Galactitol 1-phosphate [cytosol] + Pyruvate [cytosol] | several | - | SAG0326_RS119070 and SAG0326_RS111735 and unknown genes | -
D-galactose transport via ABC system | ATP [cytosol] + D-Galactose [extracellular space] + Water [cytosol] → ADP [cytosol] + D-Galactose [cytosol] + proton [cytosol] + hydrogenphosphate [cytosol] | several | 3.6.3.17 | - | -
D-glucosamine transport via PEP:Pyr PTS | D-Glucosamine [extracellular space] + Phosphoenolpyruvate [cytosol] → D-Glucosamine 6-phosphate [cytosol] + Pyruvate [cytosol] | several | - | SAG0326_RS111735 and unknown gene | -
gbbtn[c] ABC transport | ATP [cytosol] + gamma-butyrobetaine [extracellular space] + Water [cytosol] → ADP [cytosol] + gamma-butyrobetaine [cytosol] + proton [cytosol] + hydrogenphosphate [cytosol] | several | - | SAG0326_RS119110 and SAG0326_RS119110 and SAG0326_RS119105 | -
Glucuronate transport in via proton symport glucuronide-conjugate of 3-methoxy-acetaminophen | glucuronide-conjugate of 3-methoxy-acetaminophen [extracellular space] + proton [extracellular space] → glucuronide-conjugate of 3-methoxy-acetaminophen [cytosol] + proton [cytosol] | several | - | - | -
glucuronate transport in via proton symport | D-glucuronate [extracellular space] + proton [extracellular space] ⇌ D-glucuronate [cytosol] + proton [cytosol] | several | - | - | -
D-glucose transport via ABC system | ATP [cytosol] + D-glucose [extracellular space] + Water [cytosol] → ADP [cytosol] + D-glucose [cytosol] + proton [cytosol] + hydrogenphosphate [cytosol] | several | 3.6.3.17 | SAG0326_RS120555 | -
D-glucose transport via PEP:Pyr PTS | D-glucose [extracellular space] + Phosphoenolpyruvate [cytosol] → D-Glucose 6-phosphate [cytosol] + Pyruvate [cytosol] | several | - | unknown genes and SAG0326_RS111735 and unknown gene) or (SAG0326_RS113330 and SAG0326_RS113330) | -
L-glutamine transport via ABC system | ATP [cytosol] + L-glutamine [extracellular space] + Water [cytosol] → ADP [cytosol] + L-glutamine [cytosol] + proton [cytosol] + hydrogenphosphate [cytosol] | several | 3.6.3.21 | 1154917.3.1063_24.peg | -
Glucuronate transport in via proton symport Galantamine Glucuronide | Galantamine Glucuronide [extracellular space] + proton [extracellular space] → Galantamine Glucuronide [cytosol] + proton [cytosol] | several | - | - | -
beta-glucuronidase reaction product export Galantamine | Galantamine [cytosol] → Galantamine [extracellular space] | several | - | - | -
L-glutamate transport via proton symport, reversible | L-glutamate [extracellular space] + proton [extracellular space] ⇌ L-glutamate [cytosol] + proton [cytosol] | several | - | - | -
Glycyl-L-asparagine transport via ABC system | ATP [cytosol] + Glycyl-L-asparagine [extracellular space] + Water [cytosol] → ADP [cytosol] + Glycyl-L-asparagine [cytosol] + proton [cytosol] + hydrogenphosphate [cytosol] | several | - | SAG0326_RS113515 or (SAG0326_RS116565 or SAG0326_RS113525) or (SAG0326_RS113520 or SAG0326_RS116560) or SAG0326_RS113535 | -
Glycyl-L-aspartate transport via ABC system | ATP [cytosol] + Glycyl-L-aspartate [extracellular space] + Water [cytosol] → ADP [cytosol] + Glycyl-L-aspartate [cytosol] + proton [cytosol] + hydrogenphosphate [cytosol] | several | - | SAG0326_RS113515 or (SAG0326_RS116565 or SAG0326_RS113525) or (SAG0326_RS116560 or SAG0326_RS113520) or SAG0326_RS113535 | -
Glycine betaine transport via ABC system | ATP [cytosol] + glycine betaine [extracellular space] + Water [cytosol] → ADP [cytosol] + glycine betaine [cytosol] + proton [cytosol] + hydrogenphosphate [cytosol] | several | - | (SAG0326_RS119110 and SAG0326_RS119110 and SAG0326_RS119105) or SAG0326_RS114715 or SAG0326_RS0111085 or SAG0326_RS119105 | -
Glycine betaine transport via proton symport, reversible | glycine betaine [extracellular space] + proton [extracellular space] ⇌ glycine betaine [cytosol] + proton [cytosol] | several | - | SAG0326_RS119420 | -
glycerol-3-phosphate transport in via proton symport | Glycerol 3-phosphate [extracellular space] + proton [extracellular space] ⇌ Glycerol 3-phosphate [cytosol] + proton [cytosol] | several | - | SAG0326_RS116220 or WP_000914221.1 | -
Gly-Cys ABC transporter | ATP [cytosol] + Gly-Cys [extracellular space] + Water [cytosol] → ADP [cytosol] + Gly-Cys [cytosol] + proton [cytosol] + hydrogenphosphate [cytosol] | several | - | SAG0326_RS113515 or (SAG0326_RS116565 or SAG0326_RS113525) or (SAG0326_RS113520 or SAG0326_RS116560) or SAG0326_RS113535 | -
Glycerol Transport via Channel | Glycerol [cytosol] ⇌ Glycerol [extracellular space] | several | - | SAG0326_RS116940 or SAG0326_RS113170 or QOR44_RS01580 | -
Glycyl-L-glutamine transport via ABC system | ATP [cytosol] + Glycyl-L-glutamine [extracellular space] + Water [cytosol] → ADP [cytosol] + Glycyl-L-glutamine [cytosol] + proton [cytosol] + hydrogenphosphate [cytosol] | several | - | SAG0326_RS113515 or (SAG0326_RS116565 or SAG0326_RS113525) or (SAG0326_RS116560 or SAG0326_RS113520) or SAG0326_RS113535 | -
Glycyl-L-glutamate transport via ABC system | ATP [cytosol] + Glycyl-L-glutamate [extracellular space] + Water [cytosol] → ADP [cytosol] + Glycyl-L-glutamate [cytosol] + proton [cytosol] + hydrogenphosphate [cytosol] | several | - | SAG0326_RS113515 or (SAG0326_RS113525 or SAG0326_RS116565) or (SAG0326_RS113520 or SAG0326_RS116560) or SAG0326_RS113535 | -
Transport of Glycylleucine by the Apical Pept1 Amino Acid Transporters | Glycylleucine [extracellular space] + proton [extracellular space] → Glycylleucine [cytosol] + proton [cytosol] | several | - | SAG0326_RS113515 or (SAG0326_RS116565 or SAG0326_RS113525) or (SAG0326_RS116560 or SAG0326_RS113520) or SAG0326_RS113535 | -
Glycyl-L-methionine transport via ABC system | ATP [cytosol] + Glycyl-L-methionine [extracellular space] + Water [cytosol] → ADP [cytosol] + Glycyl-L-methionine [cytosol] + proton [cytosol] + hydrogenphosphate [cytosol] | several | - | SAG0326_RS113515 or (SAG0326_RS113525 or SAG0326_RS116565) or (SAG0326_RS113520 or SAG0326_RS116560) or SAG0326_RS113535 | -
Glycyl-L-phenylalanine transport via ABC system | ATP [cytosol] + Glycylphenylalanine [extracellular space] + Water [cytosol] → ADP [cytosol] + Glycylphenylalanine [cytosol] + proton [cytosol] + hydrogenphosphate [cytosol] | several | - | SAG0326_RS113515 or (SAG0326_RS116565 or SAG0326_RS113525) or (SAG0326_RS113520 or SAG0326_RS116560) or SAG0326_RS113535 | -
Glycyl-L-proline transport via ABC system | ATP [cytosol] + Glycylproline [extracellular space] + Water [cytosol] → ADP [cytosol] + Glycylproline [cytosol] + proton [cytosol] + hydrogenphosphate [cytosol] | several | - | SAG0326_RS113515 or (SAG0326_RS116565 or SAG0326_RS113525) or (SAG0326_RS116560 or SAG0326_RS113520) or SAG0326_RS113535 | -
Glycyl-L-tyrosine transport via ABC system | ATP [cytosol] + Glycyl-L-tyrosine [extracellular space] + Water [cytosol] → ADP [cytosol] + Glycyl-L-tyrosine [cytosol] + proton [cytosol] + hydrogenphosphate [cytosol] | several | - | SAG0326_RS113515 or (SAG0326_RS116565 or SAG0326_RS113525) or (SAG0326_RS116560 or SAG0326_RS113520) or SAG0326_RS113535 | -
Glucuronate transport in via proton symport Gemfibrozil 1-O-Beta-Glucuronide | Gemfibrozil 1-O-Beta-Glucuronide [extracellular space] + proton [extracellular space] → Gemfibrozil 1-O-Beta-Glucuronide [cytosol] + proton [cytosol] | several | - | - | -
Glucuronate transport in via proton symport M3 Glucuronide | M3 Glucuronide [extracellular space] + proton [extracellular space] → M3 Glucuronide [cytosol] + proton [cytosol] | several | - | - | -
beta-glucuronidase reaction product export Gemfibrozil M3 (Benzoic Acid Metabolite) | Gemfibrozil M3 (Benzoic Acid Metabolite) [cytosol] → Gemfibrozil M3 (Benzoic Acid Metabolite) [extracellular space] | several | - | - | -
Glucuronate transport in via proton symport M2 Glucuronide | M2 Glucuronide [extracellular space] + proton [extracellular space] → M2 Glucuronide [cytosol] + proton [cytosol] | several | - | - | -
beta-glucuronidase reaction product export Gemfibrozil M2 (Benzyl Alcohol Metabolite) | Gemfibrozil M2 (Benzyl Alcohol Metabolite) [cytosol] → Gemfibrozil M2 (Benzyl Alcohol Metabolite) [extracellular space] | several | - | - | -
Glucuronate transport in via proton symport M1 Glucuronide | M1 Glucuronide [extracellular space] + proton [extracellular space] → M1 Glucuronide [cytosol] + proton [cytosol] | several | - | - | -
beta-glucuronidase reaction product export Gemfibrozil M1 (4-Ring Hydroxylated Metabolite) | Gemfibrozil M1 (4-Ring Hydroxylated Metabolite) [cytosol] → Gemfibrozil M1 (4-Ring Hydroxylated Metabolite) [extracellular space] | several | - | - | -
beta-glucuronidase reaction product export Gemfibrozil | Gemfibrozil [cytosol] → Gemfibrozil [extracellular space] | several | - | - | -
Glucuronate transport in via proton symport glucuronide-thiomethyl-acetaminophen conjugate | glucuronide-thiomethyl-acetaminophen conjugate [extracellular space] + proton [extracellular space] → glucuronide-thiomethyl-acetaminophen conjugate [cytosol] + proton [cytosol] | several | - | - | -
H2O Transport via Diffusion | Water [extracellular space] ⇌ Water [cytosol] | several | - | - | -
Heme transport via ABC system | ATP [cytosol] + Water [cytosol] + Protoheme [extracellular space] → ADP [cytosol] + proton [cytosol] + Protoheme [cytosol] + hydrogenphosphate [cytosol] | several | 3.6.3.41 | - | -
Mercury (Hg+2) ABC transporter | ATP [cytosol] + Water [cytosol] + Hg2+ [cytosol] → ADP [cytosol] + proton [cytosol] + Hg2+ [extracellular space] + hydrogenphosphate [cytosol] | several | - | SAG0326_RS115095 or SAG0326_RS115105 or SAG0326_RS115070 | -
Transport of L-Histidine by Y+ Transporter | L-histidine [cytosol] ⇌ L-histidine [extracellular space] | several | - | 1154917.3.1050_16.peg | -
Hydroxymethylpyrimidine transport via ABC | 4-Amino-5-hydroxymethyl-2-methylpyrimidine [extracellular space] + ATP [cytosol] + Water [cytosol] → 4-Amino-5-hydroxymethyl-2-methylpyrimidine [cytosol] + ADP [cytosol] + proton [cytosol] + hydrogenphosphate [cytosol] | several | - | 1154917.3.1602.peg | -
Glucuronate transport in via proton symport Hesperetin 3 7-Diglucuronide | proton [extracellular space] + Hesperetin 3,7-Diglucuronide [extracellular space] → proton [cytosol] + Hesperetin 3,7-Diglucuronide [cytosol] | several | - | - | -
Glucuronate transport in via proton symport Hesperetin 3-O-Glucuronide 7-Sulfate | proton [extracellular space] + Hesperetin 3-O-Glucuronide 7-Sulfate [extracellular space] → proton [cytosol] + Hesperetin 3-O-Glucuronide 7-Sulfate [cytosol] | several | - | - | -
beta-glucuronidase reaction product export Hesperetin 3-O-Sulfate | Hesperetin 3-O-Sulfate [cytosol] → Hesperetin 3-O-Sulfate [extracellular space] | several | - | - | -
Glucuronate transport in via proton symport Hesperetin 7-O-Glucuronide 3-Sulfate | proton [extracellular space] + Hesperetin 7-O-Glucuronide 3-Sulfate [extracellular space] → proton [cytosol] + Hesperetin 7-O-Glucuronide 3-Sulfate [cytosol] | several | - | - | -
beta-glucuronidase reaction product export Hesperetin 7-O-Sulfate | Hesperetin 7-O-Sulfate [cytosol] → Hesperetin 7-O-Sulfate [extracellular space] | several | - | - | -
beta-glucuronidase reaction product export Hesperetin | Hesperetin [cytosol] → Hesperetin [extracellular space] | several | - | - | -
Glucuronate transport in via proton symport ibuprofen acyl glucuronide | proton [extracellular space] + ibuprofen acyl glucuronide [extracellular space] → proton [cytosol] + ibuprofen acyl glucuronide [cytosol] | several | - | - | -
beta-glucuronidase reaction product export ibuprofen-S | ibuprofen-S [cytosol] → ibuprofen-S [extracellular space] | several | - | - | -
L-isoleucine transport via ABC system | ATP [cytosol] + Water [cytosol] + L-isoleucine [extracellular space] → ADP [cytosol] + proton [cytosol] + L-isoleucine [cytosol] + hydrogenphosphate [cytosol] | several | - | 1154917.3.1006_22.peg or 1154917.3.1007_23.peg or 1154917.3.1008_26.peg or 1154917.3.1009_25.peg or 1154917.3.1010_24.peg | -
Transport of L-Isoleucine  via Diffusion | L-isoleucine [extracellular space] ⇌ L-isoleucine [cytosol] | several | - | 1154917.3.239_29.peg | -
L isoleucine transport in via proton symport | proton [extracellular space] + L-isoleucine [extracellular space] → proton [cytosol] + L-isoleucine [cytosol] | several | - | SAG0326_RS116870 or SAG0326_RS121270 | -
Transport of L-Isoleucine  via Sodium Symport | L-isoleucine [extracellular space] + Sodium [extracellular space] → L-isoleucine [cytosol] + Sodium [cytosol] | several | - | 1154917.3.954_27.peg | -
Glucuronate transport in via proton symport Indomethacin Glucuronide | proton [extracellular space] + Indomethacin Glucuronide [extracellular space] → proton [cytosol] + Indomethacin Glucuronide [cytosol] | several | - | - | -
beta-glucuronidase reaction product export Indomethacin | Indomethacin [cytosol] → Indomethacin [extracellular space] | several | - | - | -
Glucuronate transport in via proton symport Indanyl Glucuronide M1 | proton [extracellular space] + Indanyl Glucuronide M1 [extracellular space] → proton [cytosol] + Indanyl Glucuronide M1 [cytosol] | several | - | - | -
beta-glucuronidase reaction product export Indinavir | Indinavir [cytosol] → Indinavir [extracellular space] | several | - | - | -
Glucuronate transport in via proton symport Isosorbide 5-Mononitrate 2-Beta-D-Glucuronide | proton [extracellular space] + Isosorbide 5-Mononitrate 2-Beta-D-Glucuronide [extracellular space] → proton [cytosol] + Isosorbide 5-Mononitrate 2-Beta-D-Glucuronide [cytosol] | several | - | - | -
beta-glucuronidase reaction product export Isosorbide 5-Mononitrate | Isosorbide 5-Mononitrate [cytosol] → Isosorbide 5-Mononitrate [extracellular space] | several | - | - | -
Glucuronate transport in via proton symport Ketoprofen Glucuronide | proton [extracellular space] + Ketoprofen Glucuronide [extracellular space] → proton [cytosol] + Ketoprofen Glucuronide [cytosol] | several | - | - | -
beta-glucuronidase reaction product export Ketoprofen (2-(3-Benzoylphenyl)Propionic Acid) | Ketoprofen (2-(3-Benzoylphenyl)Propionic Acid) [cytosol] → Ketoprofen (2-(3-Benzoylphenyl)Propionic Acid) [extracellular space] | several | - | - | -
L-leucine transport via ABC system | ATP [cytosol] + Water [cytosol] + L-leucine [extracellular space] → ADP [cytosol] + proton [cytosol] + L-leucine [cytosol] + hydrogenphosphate [cytosol] | several | - | 1154917.3.1006_22.peg or 1154917.3.1007_23.peg or 1154917.3.1008_26.peg or 1154917.3.1009_25.peg or 1154917.3.1010_24.peg | -
L-leucine reversible transport via proton symport | proton [extracellular space] + L-leucine [extracellular space] ⇌ proton [cytosol] + L-leucine [cytosol] | several | - | SAG0326_RS121270 or SAG0326_RS116870 | -
Transport of L-Leucine via Sodium Symport | L-leucine [extracellular space] + Sodium [extracellular space] → L-leucine [cytosol] + Sodium [cytosol] | several | - | 1154917.3.954_27.peg | -
beta-glucuronidase reaction product export Losartan-E3174/ losartan-M6 | Losartan-E3174/ losartan-M6 [cytosol] → Losartan-E3174/ losartan-M6 [extracellular space] | several | - | - | -
Glucuronate transport in via proton symport Losartan-N1-glucuronide | proton [extracellular space] + Losartan-N1-glucuronide [extracellular space] → proton [cytosol] + Losartan-N1-glucuronide [cytosol] | several | - | - | -
Glucuronate transport in via proton symport Losartan-M4 (glucuronide derivative) | proton [extracellular space] + Losartan-M4 (glucuronide derivative) [extracellular space] → proton [cytosol] + Losartan-M4 (glucuronide derivative) [cytosol] | several | - | - | -
Glucuronate transport in via proton symport Losartan-N2-glucuronide / Losartan-M7 | proton [extracellular space] + Losartan-N2-glucuronide / Losartan-M7 [extracellular space] → proton [cytosol] + Losartan-N2-glucuronide / Losartan-M7 [cytosol] | several | - | - | -
beta-glucuronidase reaction product export Losartan | Losartan [cytosol] → Losartan [extracellular space] | several | - | - | -
L-lysine reversible transport via proton symport | proton [extracellular space] + L-lysine [extracellular space] ⇌ proton [cytosol] + L-lysine [cytosol] | several | - | 1154917.3.1634_25.peg | -
L-Lactate Reversible Transport via Proton Symport | proton [extracellular space] + L-lactate [extracellular space] ⇌ proton [cytosol] + L-lactate [cytosol] | several | - | - | -
maltohexaose transport via ABC system | ATP [cytosol] + Water [cytosol] + Maltohexaose [extracellular space] → ADP [cytosol] + proton [cytosol] + Maltohexaose [cytosol] + hydrogenphosphate [cytosol] | several | - | SAG0326_RS116245 or SAG0326_RS116250 or SAG0326_RS116240 | -
Maltotriose transport via ABC system | ATP [cytosol] + Water [cytosol] + maltotriose [extracellular space] → ADP [cytosol] + proton [cytosol] + maltotriose [cytosol] + hydrogenphosphate [cytosol] | several | 3.6.3 | unknown gene and SAG0326_RS116245 and SAG0326_RS116240 and SAG0326_RS116250 | -
maltose transport via ABC system | ATP [cytosol] + Water [cytosol] + Maltose [extracellular space] → ADP [cytosol] + proton [cytosol] + Maltose [cytosol] + hydrogenphosphate [cytosol] | several | 3.6.3.19 | SAG0326_RS120555 or (SAG0326_RS116240 and SAG0326_RS116250 and SAG0326_RS116245) | -
maltose transport via PEP:Pyr PTS | Maltose [extracellular space] + Phosphoenolpyruvate [cytosol] → Maltose 6-phosphate [cytosol] + Pyruvate [cytosol] | several | - | unknown gene and SAG0326_RS113330 and SAG0326_RS113330 and SAG0326_RS111735 | -
D-mannose transport via PEP:Pyr PTS | D-Mannose [extracellular space] + Phosphoenolpyruvate [cytosol] → D-Mannose 6-phosphate [cytosol] + Pyruvate [cytosol] | several | - | (SAG0326_RS120445 or SAG0326_RS119585) or (unknown gene and SAG0326_RS119595 and SAG0326_RS111735 and SAG0326_RS119590 and SAG0326_RS119595) | -
Glucuronate transport in via proton symport Midazolam-glucuronide | proton [extracellular space] + Midazolam-Glucuronide [extracellular space] → proton [cytosol] + Midazolam-Glucuronide [cytosol] | several | - | - | -
Glucuronate transport in via proton symport Midazolam Glucuronide | proton [extracellular space] + Midazolam Glucuronide [extracellular space] → proton [cytosol] + Midazolam Glucuronide [cytosol] | several | - | - | -
beta-glucuronidase reaction product export Midazolam | Midazolam [cytosol] → Midazolam [extracellular space] | several | - | - | -
L-methionyl-L-alanine transport via ABC system | ATP [cytosol] + Water [cytosol] + L-methionyl-L-alanine [extracellular space] → ADP [cytosol] + proton [cytosol] + L-methionyl-L-alanine [cytosol] + hydrogenphosphate [cytosol] | several | - | SAG0326_RS113515 or (SAG0326_RS113525 or SAG0326_RS116565) or (SAG0326_RS113520 or SAG0326_RS116560) or SAG0326_RS113535 | -
D-methionine transport via ABC system | ATP [cytosol] + Water [cytosol] + D-Methionine [extracellular space] → ADP [cytosol] + proton [cytosol] + D-Methionine [cytosol] + hydrogenphosphate [cytosol] | several | - | (SAG0326_RS116880 or SAG0326_RS111960) and unknown gene and (SAG0326_RS111955 or SAG0326_RS120770 or SAG0326_RS116895) | -
L-methionine S-oxide transport via ABC system | ATP [cytosol] + Water [cytosol] + L-Methionine Sulfoxide [extracellular space] → ADP [cytosol] + proton [cytosol] + L-Methionine Sulfoxide [cytosol] + hydrogenphosphate [cytosol] | several | - | (SAG0326_RS116895 or SAG0326_RS120770 or SAG0326_RS111955) and unknown gene and (SAG0326_RS116880 or SAG0326_RS111960) | -
L-methionine R-oxide transport via ABC system | ATP [cytosol] + Water [cytosol] + L-methionine-R-sulfoxide [extracellular space] → ADP [cytosol] + proton [cytosol] + L-methionine-R-sulfoxide [cytosol] + hydrogenphosphate [cytosol] | several | - | (SAG0326_RS111960 or SAG0326_RS116880) and (SAG0326_RS116895 or SAG0326_RS120770 or SAG0326_RS111955) and unknown gene | -
L-methionine transport via ABC system | ATP [cytosol] + Water [cytosol] + L-methionine [extracellular space] → ADP [cytosol] + proton [cytosol] + L-methionine [cytosol] + hydrogenphosphate [cytosol] | several | - | 1154917.3.1359_23.peg or 1154917.3.1803_23.peg or 1154917.3.333_23.peg or 1154917.3.956_26.peg or 1154917.3.958_28.peg | -
Glucuronate transport in via proton symport Misonidazole Glucuronide | proton [extracellular space] + Misonidazole Glucuronide [extracellular space] → proton [cytosol] + Misonidazole Glucuronide [cytosol] | several | - | - | -
beta-glucuronidase reaction product export Misonidazole | Misonidazole [cytosol] → Misonidazole [extracellular space] | several | - | - | -
Menaquinone secretion (menaquinone 7) | Menaquinone 7 [extracellular space] → Menaquinone 7 [cytosol] | several | - | - | -
mannitol transport via PEP:Pyr PTS | D-Mannitol [extracellular space] + Phosphoenolpyruvate [cytosol] → D-Mannitol 1-phosphate [cytosol] + Pyruvate [cytosol] | several | - | unknown genes and SAG0326_RS111735 and unknown gene | -
manganese transport via ABC system | ATP [cytosol] + Water [cytosol] + Mn2+ [extracellular space] → ADP [cytosol] + proton [cytosol] + Mn2+ [cytosol] + hydrogenphosphate [cytosol] | several | 3.6.3.35 | unknown gene and SAG0326_RS113455 and SAG0326_RS113465 and SAG0326_RS113460 | -
manganese transport in via proton symport | proton [extracellular space] + Mn2+ [extracellular space] → proton [cytosol] + Mn2+ [cytosol] | several | - | SAG0326_RS120215 or SAG0326_RS112105 | -
Glucuronate transport in via proton symport Morphine 3-Glucuronide | proton [extracellular space] + Morphine 3-Glucuronide [extracellular space] → proton [cytosol] + Morphine 3-Glucuronide [cytosol] | several | - | - | -
Glucuronate transport in via proton symport Morphine 6-Glucuronide | proton [extracellular space] + Morphine 6-Glucuronide [extracellular space] → proton [cytosol] + Morphine 6-Glucuronide [cytosol] | several | - | - | -
beta-glucuronidase reaction product export Morphine | Morphine [cytosol] → Morphine [extracellular space] | several | - | - | -
Glucuronate transport in via proton symport Metronidazole Beta-D-Glucuronide | proton [extracellular space] + Metronidazole Beta-D-Glucuronide [extracellular space] → proton [cytosol] + Metronidazole Beta-D-Glucuronide [cytosol] | several | - | - | -
beta-glucuronidase reaction product export Metronidazole | Metronidazole [cytosol] → Metronidazole [extracellular space] | several | - | - | -
Nicotinic acid transport in via ABC transporter | ATP [cytosol] + Water [cytosol] + Nicotinate [extracellular space] → ADP [cytosol] + proton [cytosol] + Nicotinate [cytosol] + hydrogenphosphate [cytosol] | several | - | 1154917.3.987.peg | -

Subsystem: Transport, extracellular